iGC535_HighFructose (cristalzucsd/Nitrosomonaseuropaea): Transport, Outer Membrane Porin
Organism: an organism or community that the file does not name
51 reactions and 3 genes.
The model file names no subsystems; reactions are grouped by the subsystem or pathway that their identifiers have in BiGG, VMH, KEGG or MetaCyc, so a group may be only a fragment of its pathway.

1. Oxygen transport via diffusion (extracellular to periplasm) (O2tex)
   O2 [extracellular space] ⇌ O2 [periplasm]

2. H2O transport via diffusion (extracellular to periplasm) (H2Otex)
   H2O [extracellular space] ⇌ H2O [periplasm]
   Genes: ALW85_RS13290 or ALW85_RS05345

3. Urea transport via diffusion (extracellular to periplasm) (UREAtex)
   Urea [extracellular space] ⇌ Urea [periplasm]
   Genes: ALW85_RS05510

4. Ammonia transport via diffusion (extracellular to periplasm) (NH4tex)
   Ammonium [extracellular space] ⇌ Ammonium [periplasm]
   Genes: ALW85_RS13290 or ALW85_RS05345

5. Nitrite transport via diffusion (extracellular to periplasm) (NO2tex)
   Nitrite [extracellular space] ⇌ nitrite [periplasm]
   Genes: ALW85_RS13290 or ALW85_RS05345

6. Nitric oxide transport via diffusion (extracellular to periplasm) (NOtex)
   Nitric oxide [extracellular space] ⇌ Nitric oxide [periplasm]

7. Nitrious oxide transport via diffusion (extracellular to periplasm) (N2Otex)
   Nitrous oxide [extracellular space] ⇌ Nitrous oxide [periplasm]

8. Methanol transport via diffusion (extracellular to periplasm) (MEOHtex)
   Methanol [extracellular space] ⇌ Methanol [periplasm]
   Genes: ALW85_RS13290 or ALW85_RS05345

9. Glycerol transport via diffusion (extracellular to periplasm) (GLYCtex)
   Glycerol [extracellular space] ⇌ Glycerol [periplasm]
   Genes: ALW85_RS13290 or ALW85_RS05345

10. Proton transport via diffusion (extracellular to periplasm) (Htex)
   H+ [extracellular space] ⇌ H+ [periplasm]
   Genes: ALW85_RS13290 or ALW85_RS05345

11. Hydrogen transport via diffusion (extracellular to periplasm) (H2tex)
   Hydrogen [extracellular space] ⇌ Hydrogen [periplasm]
   Genes: ALW85_RS13290 or ALW85_RS05345

12. Acetate transport via diffusion (extracellular to periplasm) (ACtex)
   Acetate [extracellular space] ⇌ Acetate [periplasm]
   Genes: ALW85_RS13290 or ALW85_RS05345

13. D-galacturonate transport via diffusion (extracellular to periplasm) (GALURtex)
   D-Galacturonate [extracellular space] ⇌ D-Galacturonate [periplasm]
   Genes: ALW85_RS13290 or ALW85_RS05345

14. L-isoleucine transport via diffusion (extracellular to periplasm) (ILEtex)
   L-Isoleucine [extracellular space] ⇌ L-Isoleucine [periplasm]
   Genes: ALW85_RS13290 or ALW85_RS05345

15. Potassium transport via diffusion (extracellular to periplasm) (Ktex)
   Potassium [extracellular space] ⇌ Potassium [periplasm]
   Genes: ALW85_RS13290 or ALW85_RS05345

16. D-glucuronat transport via diffusion (extracellular to periplasm) (GLCURtex)
   D-Glucuronate [extracellular space] ⇌ D-Glucuronate [periplasm]
   Genes: ALW85_RS13290 or ALW85_RS05345

17. Phosphate transport via diffusion (extracellular to periplasm) (PItex)
   Phosphate [extracellular space] ⇌ Phosphate [periplasm]
   Genes: ALW85_RS13290 or ALW85_RS05345

18. Pyruvate transport via diffusion (extracellular to periplasm) (PYRtex)
   Pyruvate [extracellular space] ⇌ Pyruvate [periplasm]
   Genes: ALW85_RS13290 or ALW85_RS05345

19. Sulfate transport via diffusion (extracellular to periplasm) (SO4tex)
   Sulfate [extracellular space] ⇌ Sulfate [periplasm]
   Genes: ALW85_RS13290 or ALW85_RS05345

20. Taurine transport via diffusion (extracellular to periplasm) (TAURtex)
   Taurine [extracellular space] ⇌ Taurine [periplasm]
   Genes: ALW85_RS13290 or ALW85_RS05345

21. Sodium transport via diffusion (extracellular to periplasm) (NAtex)
   Sodium [extracellular space] ⇌ Sodium [periplasm]
   Genes: ALW85_RS13290 or ALW85_RS05345

22. Butyrate transport via diffusion (extracellular to periplasm) (BUTtex)
   Butyrate (n-C4:0) [extracellular space] ⇌ Butyrate (n-C4:0) [periplasm]
   Genes: ALW85_RS13290 or ALW85_RS05345

23. CO2 transport via diffusion (extracellular to periplasm) (CO2tex)
   CO2 [extracellular space] ⇌ CO2 [periplasm]
   Genes: ALW85_RS13290 or ALW85_RS05345

24. L-leucine transport via diffusion (extracellular to periplasm) (LEUtex)
   L-Leucine [extracellular space] ⇌ L-Leucine [periplasm]
   Genes: ALW85_RS13290 or ALW85_RS05345

25. L-lysine transport via diffusion (extracellular to periplasm) (LYStex)
   L-Lysine [extracellular space] ⇌ L-Lysine [periplasm]
   Genes: ALW85_RS13290 or ALW85_RS05345

26. D-fructose transport via diffusion (extracellular to periplasm) (FRUtex)
   D-Fructose [extracellular space] ⇌ D-Fructose [periplasm]

27. Iron (II) transport via diffusion (extracellular to periplasm) (FE2tex)
   Fe2+ [extracellular space] ⇌ Fe2+ [periplasm]
   Genes: ALW85_RS13290 or ALW85_RS05345

28. Thiosulfate transport via diffusion (extracellular to periplasm) (TSULtex)
   Thiosulfate [extracellular space] ⇌ Thiosulfate [periplasm]
   Genes: ALW85_RS13290 or ALW85_RS05345

29. L-valine transport via diffusion (extracellular to periplasm) (VALtex)
   L-Valine [extracellular space] ⇌ L-Valine [periplasm]
   Genes: ALW85_RS13290 or ALW85_RS05345

30. Ethanesulfonate transport via diffusion (extracellular to periplasm) (ETHSO3tex)
   Ethanesulfonate [extracellular space] ⇌ Ethanesulfonate [periplasm]
   Genes: ALW85_RS13290 or ALW85_RS05345

31. Butanesulfonate transport via diffusion (extracellular to periplasm) (BUTSO3tex)
   Butanesulfonate [extracellular space] ⇌ Butanesulfonate [periplasm]
   Genes: ALW85_RS13290 or ALW85_RS05345

32. Sulfoaceate transport via diffusion (extracellular to periplasm) (SULFACtex)
   Sulfoacetate [extracellular space] ⇌ Sulfoacetate [periplasm]
   Genes: ALW85_RS13290 or ALW85_RS05345

33. Sulfite transport via diffusion (extracellular to periplasm) (SO3tex)
   Sulfite [extracellular space] ⇌ Sulfite [periplasm]
   Genes: ALW85_RS13290 or ALW85_RS05345

34. Isethionate transport via diffusion (extracellular to periplasm) (ISETACtex)
   Isethionic acid [extracellular space] ⇌ Isethionic acid [periplasm]
   Genes: ALW85_RS13290 or ALW85_RS05345

35. Methanesulfonate transport via diffusion (extracellular to periplasm) (MSO3tex)
   Methanesulfonate [extracellular space] ⇌ Methanesulfonate [periplasm]
   Genes: ALW85_RS13290 or ALW85_RS05345

36. Molybdate transport via diffusion (extracellular to periplasm) (MOBDtex)
   Molybdate [extracellular space] ⇌ Molybdate [periplasm]
   Genes: ALW85_RS13290 or ALW85_RS05345

37. D-Alanine transport via diffusion (extracellular to periplasm) (DALAtex)
   D-Alanine [extracellular space] ⇌ D-Alanine [periplasm]

38. Iron (III) transport via diffusion (extracellular to periplasm) (FE3tex)
   Fe3+ [extracellular space] ⇌ Fe3+ [periplasm]
   Genes: ALW85_RS13290 or ALW85_RS05345

39. Magnesium (Mg+2) transport via diffusion (extracellular to periplasm) (MG2tex)
   Magnesium [extracellular space] ⇌ Magnesium [periplasm]
   Genes: ALW85_RS13290 or ALW85_RS05345

40. Zinc (Zn+2) transport via diffusion (extracellular to periplasm) (Zn2tex)
   Zinc [extracellular space] ⇌ Zinc [periplasm]
   Genes: ALW85_RS13290 or ALW85_RS05345

41. Cadmium (Cd+2) transport via diffusion (extracellular to periplasm) (CD2tex)
   Cadmium [extracellular space] ⇌ Cadmium [periplasm]
   Genes: ALW85_RS13290 or ALW85_RS05345

42. Cobalt (Co+2) transport via diffusion (extracellular to periplasm) (COBALT2tex)
   Co2+ [extracellular space] ⇌ Co2+ [periplasm]
   Genes: ALW85_RS13290 or ALW85_RS05345

43. Ethanol transport via diffusion (extracellular to periplasm) (ETOHtex)
   Ethanol [extracellular space] ⇌ Ethanol [periplasm]
   Genes: ALW85_RS13290 or ALW85_RS05345

44. Copper (Cu+2) transport via diffusion (extracellular to periplasm) (CU2tex)
   Copper [extracellular space] ⇌ Copper [periplasm]
   Genes: ALW85_RS13290 or ALW85_RS05345

45. Chloride (Cl-1) transport via diffusion (extracellular to periplasm) (CLtex)
   Chloride [extracellular space] ⇌ Chloride [periplasm]
   Genes: ALW85_RS13290 or ALW85_RS05345

46. Manganese (Mn+2) transport via diffusion (extracellular to periplasm) (MNtex)
   Manganese [extracellular space] ⇌ Manganese [periplasm]
   Genes: ALW85_RS13290 or ALW85_RS05345

47. Nitrate transport via diffusion (extracellular to periplasm) (NO3tex)
   Nitrate [extracellular space] ⇌ Nitrate [periplasm]
   Genes: ALW85_RS13290 or ALW85_RS05345

48. Formate transport via diffusion (extracellular to periplasm) (FORtex)
   Formate [extracellular space] ⇌ Formate [periplasm]
   Genes: ALW85_RS13290 or ALW85_RS05345

49. Calcium (Ca+2) transport via diffusion (extracellular to periplasm) (CA2tex), EC 3.6.3.8
   Calcium [extracellular space] ⇌ Calcium [periplasm]
   Genes: ALW85_RS13290 or ALW85_RS05345

50. Copper (Cu+1) transport via diffusion (extracellular to periplasm) (CUtex)
   Cu+ [extracellular space] ⇌ Cu+ [periplasm]
   Genes: ALW85_RS13290 or ALW85_RS05345

51. Propionate transport via diffusion (PPAtex)
   Propionate (n-C3:0) [extracellular space] ⇌ Propionate (n-C3:0) [periplasm]
   Genes: ALW85_RS13290 or ALW85_RS05345

Genes: ALW85_RS13290, ALW85_RS05345, ALW85_RS05510